A KEGG organism pathway
Organism: Cytobacillus gottheilii (Prokaryotes > Bacteria > Bacilli > Cytobacillus)
Genes are placed on KEGG's reference pathway by orthology. The organism may not use every step.
Only part of this genome's gene assignments is listed here.

[Reaction sequence 1]
(1) beta-D-Glucose 6-phosphate => D-Glucono-1,5-lactone 6-phosphate. beta-D-Glucose 6-phosphate + NADP+ <=> D-Glucono-1,5-lactone 6-phosphate + NADPH + H+ (R02736, EC 1.1.1.363, 1.1.1.49). Catalysed by glucose-6-phosphate 1-dehydrogenase: J1899_14675, J1899_21675. Alternatively: beta-D-Glucose 6-phosphate + NAD+ <=> D-Glucono-1,5-lactone 6-phosphate + NADH + H+ (R10907, EC 1.1.1.363). Catalysed by glucose-6-phosphate 1-dehydrogenase: J1899_14675, J1899_21675.
(2) D-Glucono-1,5-lactone 6-phosphate => 6-Phospho-D-gluconate. D-Glucono-1,5-lactone 6-phosphate + H2O <=> 6-Phospho-D-gluconate (R02035, EC 3.1.1.31). Catalysed by 6-phosphogluconolactonase: J1899_01660.
(3) 6-Phospho-D-gluconate => D-Ribulose 5-phosphate. 6-Phospho-D-gluconate + NADP+ <=> D-Ribulose 5-phosphate + CO2 + NADPH + H+ (R01528, EC 1.1.1.44). Catalysed by 6-phosphogluconate dehydrogenase: gndA (J1899_14680), gnd (J1899_21680), gnd (J1899_21855). Alternatively: 6-Phospho-D-gluconate + NAD+ <=> D-Ribulose 5-phosphate + CO2 + NADH + H+ (R10221, EC 1.1.1.343). Catalysed by 6-phosphogluconate dehydrogenase: gndA, gnd.
(4) D-Ribulose 5-phosphate <=> D-Xylulose 5-phosphate (R01529, EC 5.1.3.1). Catalysed by ribulose-phosphate 3-epimerase: J1899_09415, rpe (J1899_20255).
(5) From the product of step 3: D-Ribulose 5-phosphate <=> D-Ribose 5-phosphate. D-Ribose 5-phosphate <=> D-Ribulose 5-phosphate (R01056, EC 5.3.1.6). Catalysed by ribose 5-phosphate isomerase A: rpiA (J1899_06850); ribose 5-phosphate isomerase B: rpiB (J1899_20945).
(6) D-Ribose 5-phosphate + D-Xylulose 5-phosphate <=> Sedoheptulose 7-phosphate + D-Glyceraldehyde 3-phosphate. Sedoheptulose 7-phosphate + D-Glyceraldehyde 3-phosphate <=> D-Ribose 5-phosphate + D-Xylulose 5-phosphate (R01641, EC 2.2.1.1). Catalysed by transketolase: tkt (J1899_10275), tkt (J1899_17385).
(7) Sedoheptulose 7-phosphate + D-Glyceraldehyde 3-phosphate <=> D-Erythrose 4-phosphate + D-Fructose 6-phosphate (R08575, EC 2.2.1.2). Catalysed by transaldolase: fsa (J1899_21040).
(8) D-Erythrose 4-phosphate + D-Xylulose 5-phosphate <=> D-Fructose 6-phosphate + D-Glyceraldehyde 3-phosphate. D-Fructose 6-phosphate + D-Glyceraldehyde 3-phosphate <=> D-Erythrose 4-phosphate + D-Xylulose 5-phosphate (R01067, EC 2.2.1.1). Catalysed by transketolase: tkt.
(9) D-Fructose 6-phosphate <=> alpha-D-Glucose 6-phosphate. alpha-D-Glucose 6-phosphate <=> D-Fructose 6-phosphate (R13199, EC 5.3.1.9). Catalysed by glucose-6-phosphate isomerase: J1899_18010.
(10) alpha-D-Glucose 6-phosphate <=> beta-D-Glucose 6-phosphate (R02739, EC 5.3.1.9). Catalysed by glucose-6-phosphate isomerase: J1899_18010.

[Reaction sequence 2]
(1) alpha-D-Glucose => alpha-D-Glucose 6-phosphate. ATP + alpha-D-Glucose <=> ADP + alpha-D-Glucose 6-phosphate (R01786, EC 2.7.1.2). Catalysed by glucokinase: J1899_15090.
(2) alpha-D-Glucose 6-phosphate <=> D-Fructose 6-phosphate. Reaction R13199 (J1899_18010), as in step 9 of reaction sequence 1.
(3) D-Fructose 6-phosphate => D-Fructose 1,6-bisphosphate. ATP + D-Fructose 6-phosphate <=> ADP + D-Fructose 1,6-bisphosphate (R00756, EC 2.7.1.11). Catalysed by 6-phosphofructokinase 1: pfkA (J1899_16815).
(4) D-Fructose 1,6-bisphosphate <=> Glycerone phosphate + D-Glyceraldehyde 3-phosphate (R01068, EC 4.1.2.13). Catalysed by fructose-bisphosphate aldolase, class II: J1899_02290, J1899_21045.
(5) Glycerone phosphate <=> D-Glyceraldehyde 3-phosphate. D-Glyceraldehyde 3-phosphate <=> Glycerone phosphate (R01015, EC 5.3.1.1). Catalysed by triosephosphate isomerase (TIM): J1899_19505.
(6) D-Glyceraldehyde 3-phosphate <=> 3-Phospho-D-glyceroyl phosphate. D-Glyceraldehyde 3-phosphate + Orthophosphate + NAD+ <=> 3-Phospho-D-glyceroyl phosphate + NADH + H+ (R01061, EC 1.2.1.12, 1.2.1.59). Catalysed by glyceraldehyde 3-phosphate dehydrogenase (phosphorylating): gap (J1899_19515); glyceraldehyde-3-phosphate dehydrogenase (NAD(P)+) (phosphorylating): J1899_16725. Alternatively: D-Glyceraldehyde 3-phosphate + Orthophosphate + NADP+ <=> 3-Phospho-D-glyceroyl phosphate + NADPH + H+ (R01063, EC 1.2.1.59). Catalysed by glyceraldehyde-3-phosphate dehydrogenase (NAD(P)+) (phosphorylating): J1899_16725.
(7) 3-Phospho-D-glyceroyl phosphate <=> 3-Phospho-D-glycerate. ATP + 3-Phospho-D-glycerate <=> ADP + 3-Phospho-D-glyceroyl phosphate (R01512, EC 2.7.2.3). Catalysed by phosphoglycerate kinase: J1899_19510.
(8) 3-Phospho-D-glycerate <=> 2-Phospho-D-glycerate. 2-Phospho-D-glycerate <=> 3-Phospho-D-glycerate (R01518, EC 5.4.2.11, 5.4.2.12). Catalysed by 2,3-bisphosphoglycerate-dependent phosphoglycerate mutase: J1899_01295, J1899_04440, J1899_14665; 2,3-bisphosphoglycerate-independent phosphoglycerate mutase: J1899_19500.
(9) 2-Phospho-D-glycerate <=> Phosphoenolpyruvate. 2-Phospho-D-glycerate <=> Phosphoenolpyruvate + H2O (R00658, EC 4.2.1.11). Catalysed by enolase 1/2/3: eno (J1899_19495).
(10) Phosphoenolpyruvate => Pyruvate. ATP + Pyruvate <=> ADP + Phosphoenolpyruvate (R00200, EC 2.7.1.40). Catalysed by pyruvate kinase: pyk (J1899_16810).

[Reaction sequence 3]
(1) 2-Oxoglutarate + Enzyme N6-(lipoyl)lysine => [Dihydrolipoyllysine-residue succinyltransferase] S-succinyldihydrolipoyllysine. 2-Oxoglutarate + Thiamin diphosphate <=> 3-Carboxy-1-hydroxypropyl-ThPP + CO2 (R00621, EC 1.2.4.2). Catalysed by 2-oxoglutarate dehydrogenase E1 component: J1899_11700, J1899_12480. Then: 3-Carboxy-1-hydroxypropyl-ThPP + Enzyme N6-(lipoyl)lysine <=> [Dihydrolipoyllysine-residue succinyltransferase] S-succinyldihydrolipoyllysine + Thiamin diphosphate (R03316, EC 1.2.4.2). Catalysed by 2-oxoglutarate dehydrogenase E1 component: J1899_11700, J1899_12480. Alternatively: 2-Oxoglutarate + Enzyme N6-(lipoyl)lysine <=> [Dihydrolipoyllysine-residue succinyltransferase] S-succinyldihydrolipoyllysine + CO2 (R01700, EC 1.2.4.2). Catalysed by 2-oxoglutarate dehydrogenase E1 component: J1899_11700, J1899_12480.
(2) [Dihydrolipoyllysine-residue succinyltransferase] S-succinyldihydrolipoyllysine => Succinyl-CoA + Enzyme N6-(dihydrolipoyl)lysine. Succinyl-CoA + Enzyme N6-(dihydrolipoyl)lysine <=> CoA + [Dihydrolipoyllysine-residue succinyltransferase] S-succinyldihydrolipoyllysine (R02570, EC 2.3.1.61). Catalysed by 2-oxoglutarate dehydrogenase E2 component (dihydrolipoamide succinyltransferase): odhB (J1899_11695), odhB (J1899_12475).
(3) Enzyme N6-(dihydrolipoyl)lysine => Enzyme N6-(lipoyl)lysine. Enzyme N6-(dihydrolipoyl)lysine + NAD+ <=> Enzyme N6-(lipoyl)lysine + NADH + H+ (R07618, EC 1.8.1.4). Catalysed by dihydrolipoyl dehydrogenase: lpdA (J1899_08835), lpdA (J1899_11710), lpdA (J1899_14780), lpdA (J1899_17425).
Alternative to steps 1-2: 2-Oxoglutarate <=> Succinyl-CoA. 2 Reduced ferredoxin + Succinyl-CoA + CO2 + 2 H+ <=> 2 Oxidized ferredoxin + 2-Oxoglutarate + CoA (R01197, EC 1.2.7.11, 1.2.7.3). Catalysed by 2-oxoglutarate/2-oxoacid ferredoxin oxidoreductase subunit alpha: J1899_10080; 2-oxoglutarate/2-oxoacid ferredoxin oxidoreductase subunit beta: J1899_10085.
(4) Succinyl-CoA <=> Succinate. ATP + Succinate + CoA <=> ADP + Orthophosphate + Succinyl-CoA (R00405, EC 6.2.1.5). Catalysed by succinyl-CoA synthetase alpha subunit: sucD (J1899_09600), sucD (J1899_11685); succinyl-CoA synthetase beta subunit: sucC (J1899_09595), sucC (J1899_11690).
(5) Succinate <=> Fumarate. Quinone + Succinate <=> Hydroquinone + Fumarate (R02164, EC 1.3.5.1). Catalysed by succinate dehydrogenase flavoprotein subunit: sdhA (J1899_16500); succinate dehydrogenase iron-sulfur subunit: sdhB (J1899_16495).
(6) Fumarate <=> (S)-Malate. (S)-Malate <=> Fumarate + H2O (R01082, EC 4.2.1.2). Catalysed by fumarate hydratase, class I: J1899_04315; fumarate hydratase, class II: fumC (J1899_06805).
(7) (S)-Malate => Oxaloacetate. (S)-Malate + NAD+ <=> Oxaloacetate + NADH + H+ (R00342, EC 1.1.1.37). Catalysed by malate dehydrogenase: mdh (J1899_16780). Alternatively: (S)-Malate + Quinone <=> Oxaloacetate + Hydroquinone (R00361, EC 1.1.5.4). Catalysed by malate dehydrogenase (quinone): J1899_21625.

[Reaction sequence 4 (genes listed for only part of it)]
(1) Oxaloacetate + Propanoyl-CoA <=> 2-Methylcitrate. 2-Methylcitrate + CoA <=> Propanoyl-CoA + Oxaloacetate + H2O (R00931, EC 2.3.3.5). Catalysed by 2-methylcitrate synthase: citZ (J1899_16790).
(2) 2-Methylcitrate => 2-Methyl-trans-aconitate. Reaction R11263.
(3) 2-Methyl-trans-aconitate => (Z)-But-2-ene-1,2,3-tricarboxylate. Reaction R11264.
Alternative to steps 2-3: 2-Methylcitrate => (Z)-But-2-ene-1,2,3-tricarboxylate. 2-Methylcitrate <=> (Z)-But-2-ene-1,2,3-tricarboxylate + H2O (R04424, EC 4.2.1.79). Catalysed by 2-methylcitrate dehydratase: J1899_11875.
(4) (Z)-But-2-ene-1,2,3-tricarboxylate <=> (2S,3R)-3-Hydroxybutane-1,2,3-tricarboxylate. (2S,3R)-3-Hydroxybutane-1,2,3-tricarboxylate <=> (Z)-But-2-ene-1,2,3-tricarboxylate + H2O (R04425, EC 4.2.1.99). Catalysed by aconitate hydratase A / 2-methylisocitrate dehydratase: acnA (J1899_11525).
(5) (2S,3R)-3-Hydroxybutane-1,2,3-tricarboxylate <=> Succinate. (2S,3R)-3-Hydroxybutane-1,2,3-tricarboxylate <=> Pyruvate + Succinate (R00409, EC 4.1.3.30). Catalysed by methylisocitrate lyase: prpB (J1899_11870).
(6) Succinate <=> Fumarate. Reaction R02164 (sdhA, sdhB), as in step 5 of reaction sequence 3.
(7) Fumarate <=> (S)-Malate. Reaction R01082 (J1899_04315, fumC), as in step 6 of reaction sequence 3.
(8) (S)-Malate => Oxaloacetate. Reaction R00342 (mdh), as in step 7 of reaction sequence 3. Alternatively: Reaction R00361 (J1899_21625), as in step 7 of reaction sequence 3.

[Reaction sequence 5]
(1) D-Ribulose 5-phosphate + Formaldehyde <=> D-arabino-Hex-3-ulose 6-phosphate (R05338, EC 4.1.2.43). Catalysed by 3-hexulose-6-phosphate synthase: J1899_06860, J1899_20250, hxlA (J1899_21665).
(2) D-arabino-Hex-3-ulose 6-phosphate <=> D-Fructose 6-phosphate (R05339, EC 5.3.1.27). Catalysed by 6-phospho-3-hexuloisomerase: hxlB (J1899_06830), J1899_20245, hxlB (J1899_20285), hxlB (J1899_21660).
(3) D-Fructose 6-phosphate => D-Fructose 1,6-bisphosphate. Reaction R00756 (pfkA), as in step 3 of reaction sequence 2.
(4) D-Fructose 1,6-bisphosphate <=> D-Glyceraldehyde 3-phosphate. Reaction R01068 (J1899_02290, J1899_21045), as in step 4 of reaction sequence 2.

[Reaction sequence 6]
(1) Glycine + Lipoylprotein <=> [Protein]-S8-aminomethyldihydrolipoyllysine + CO2 (R03425, EC 1.4.4.2). Catalysed by glycine cleavage system P protein (glycine dehydrogenase) subunit 1: gcvPA (J1899_14995); glycine cleavage system P protein (glycine dehydrogenase) subunit 2: gcvPB (J1899_14990).
(2) [Protein]-S8-aminomethyldihydrolipoyllysine + Tetrahydrofolate <=> Dihydrolipoylprotein + 5,10-Methylenetetrahydrofolate + Ammonia (R04125, EC 2.1.2.10). Catalysed by glycine cleavage system T protein (aminomethyltransferase): gcvT (J1899_15000).
(3) Dihydrolipoylprotein => Lipoylprotein. Dihydrolipoylprotein + NAD+ <=> Lipoylprotein + NADH + H+ (R03815, EC 1.8.1.4). Catalysed by dihydrolipoyl dehydrogenase: lpdA.
(4) From the substrate of step 2: Glycine + Tetrahydrofolate => Ammonia + 5,10-Methylenetetrahydrofolate. Glycine + Tetrahydrofolate + NAD+ <=> 5,10-Methylenetetrahydrofolate + Ammonia + CO2 + NADH + H+ (R01221, EC 1.4.1.27). Catalysed by glycine cleavage system P protein (glycine dehydrogenase) subunit 1: gcvPA; glycine cleavage system P protein (glycine dehydrogenase) subunit 2: gcvPB; dihydrolipoyl dehydrogenase: lpdA; glycine cleavage system T protein (aminomethyltransferase): gcvT; glycine cleavage system H protein: gcvH (J1899_18900).

[Reaction sequence 7]
(1) Oxaloacetate + Acetyl-CoA <=> Citrate. Citrate + CoA <=> Acetyl-CoA + H2O + Oxaloacetate (R00351, EC 2.3.3.1, 2.3.3.5). Catalysed by citrate synthase: mmgD (J1899_11880), citZ.
(2) Citrate => Isocitrate. Citrate <=> cis-Aconitate + H2O (R01325, EC 4.2.1.3). Catalysed by aconitate hydratase: acnA. Then: Isocitrate <=> cis-Aconitate + H2O (R01900, EC 4.2.1.3). Catalysed by aconitate hydratase: acnA. Alternatively: Citrate <=> Isocitrate (R01324, EC 4.2.1.3). Catalysed by aconitate hydratase: acnA.
(3) Isocitrate => 2-Oxoglutarate. Isocitrate + NADP+ <=> Oxalosuccinate + NADPH + H+ (R01899, EC 1.1.1.42). Catalysed by isocitrate dehydrogenase: icd (J1899_16785). Then: Oxalosuccinate <=> 2-Oxoglutarate + CO2 (R00268, EC 1.1.1.42). Catalysed by isocitrate dehydrogenase: icd. Alternatively: Isocitrate + NADP+ <=> 2-Oxoglutarate + CO2 + NADPH + H+ (R00267, EC 1.1.1.42). Catalysed by isocitrate dehydrogenase: icd.

[Reaction sequence 8]
(1) L-Serine => O-Acetyl-L-serine. L-Serine + Acetyl-CoA <=> O-Acetyl-L-serine + CoA (R00586, EC 2.3.1.30). Catalysed by serine O-acetyltransferase: cysE (J1899_00610).
(2) O-Acetyl-L-serine + Hydrogen sulfide => L-Cysteine. O-Acetyl-L-serine + Hydrogen sulfide <=> L-Cysteine + Acetate (R00897, EC 2.5.1.47). Catalysed by cysteine synthase: cysK (J1899_00430).

[Reaction sequence 9]
(1) Acetyl-CoA <=> Acetyl phosphate. Acetyl-CoA + Orthophosphate <=> CoA + Acetyl phosphate (R00230, EC 2.3.1.8). Catalysed by phosphate acetyltransferase: pta (J1899_21185).
(2) Acetyl phosphate <=> Acetate. ATP + Acetate <=> ADP + Acetyl phosphate (R00315, EC 2.7.2.1). Catalysed by acetate kinase: J1899_16920.

[Reaction sequence 10 (genes listed for only part of it)]
(1) CO2 + D-Ribulose 1,5-bisphosphate => 3-Phospho-D-glycerate. Reaction R00024.
(2) 3-Phospho-D-glycerate <=> 3-Phospho-D-glyceroyl phosphate. Reaction R01512 (J1899_19510), as in step 7 of reaction sequence 2.
(3) 3-Phospho-D-glyceroyl phosphate <=> D-Glyceraldehyde 3-phosphate. Reaction R01061 (gap, J1899_16725), as in step 6 of reaction sequence 2. Alternatively: Reaction R01063 (J1899_16725), as in step 6 of reaction sequence 2.
(4) D-Glyceraldehyde 3-phosphate <=> Glycerone phosphate. Reaction R01015 (J1899_19505), as in step 5 of reaction sequence 2.
(5) D-Glyceraldehyde 3-phosphate + Glycerone phosphate <=> D-Fructose 1,6-bisphosphate. Reaction R01068 (J1899_02290, J1899_21045), as in step 4 of reaction sequence 2.
(6) D-Fructose 1,6-bisphosphate => D-Fructose 6-phosphate. D-Fructose 1,6-bisphosphate + H2O <=> D-Fructose 6-phosphate + Orthophosphate (R00762, EC 3.1.3.11). Catalysed by fructose-1,6-bisphosphatase II: glpX (J1899_21030).
(7) D-Fructose 6-phosphate + D-Glyceraldehyde 3-phosphate <=> D-Erythrose 4-phosphate + D-Xylulose 5-phosphate. Reaction R01067 (tkt), as in step 8 of reaction sequence 1.
(8) D-Erythrose 4-phosphate + Glycerone phosphate => Sedoheptulose 1,7-bisphosphate. Sedoheptulose 1,7-bisphosphate <=> Glycerone phosphate + D-Erythrose 4-phosphate (R01829, EC 4.1.2.13). Catalysed by fructose-bisphosphate aldolase, class II: J1899_02290, J1899_21045.
(9) From the product of step 7: D-Erythrose 4-phosphate + D-Fructose 6-phosphate <=> Sedoheptulose 7-phosphate + D-Glyceraldehyde 3-phosphate. Reaction R08575 (fsa), as in step 7 of reaction sequence 1.
(10) From the product of step 8: Sedoheptulose 1,7-bisphosphate => Sedoheptulose 7-phosphate. Reaction R01845.
(11) Sedoheptulose 7-phosphate + D-Glyceraldehyde 3-phosphate <=> D-Ribose 5-phosphate + D-Xylulose 5-phosphate. Reaction R01641 (tkt), as in step 6 of reaction sequence 1.
(12) D-Ribose 5-phosphate <=> D-Ribulose 5-phosphate. Reaction R01056 (rpiA, rpiB), as in step 5 of reaction sequence 1.
(13) From the product of step 11: D-Xylulose 5-phosphate <=> D-Ribulose 5-phosphate. Reaction R01529 (J1899_09415, rpe), as in step 4 of reaction sequence 1.
(14) D-Ribulose 5-phosphate => D-Ribulose 1,5-bisphosphate. Reaction R01523.

[Reaction sequence 11 (genes listed for only part of it)]
(1) Acetyl-CoA <=> Pyruvate. 2 Reduced ferredoxin + Acetyl-CoA + CO2 + 2 H+ <=> 2 Oxidized ferredoxin + Pyruvate + CoA (R01196, EC 1.2.7.11). Catalysed by 2-oxoglutarate/2-oxoacid ferredoxin oxidoreductase subunit alpha: J1899_10080; 2-oxoglutarate/2-oxoacid ferredoxin oxidoreductase subunit beta: J1899_10085.
(2) Pyruvate => Phosphoenolpyruvate. Reaction R00199 or R00206.
(3) Phosphoenolpyruvate => Oxaloacetate. Reaction R00345.
Alternative to steps 2-3: Pyruvate => Oxaloacetate. ATP + Pyruvate + HCO3- <=> ADP + Orthophosphate + Oxaloacetate (R00344, EC 6.4.1.1). Catalysed by pyruvate carboxylase: pyc (J1899_08950).
(4) Oxaloacetate <=> (S)-Malate. Reaction R00342 (mdh), as in step 7 of reaction sequence 3.
(5) (S)-Malate <=> Fumarate. Reaction R01082 (J1899_04315, fumC), as in step 6 of reaction sequence 3.
(6) Fumarate <=> Succinate. Reaction R02164 (sdhA, sdhB), as in step 5 of reaction sequence 3.
(7) Succinate <=> Succinyl-CoA. Reaction R00405 (sucD, sucC), as in step 4 of reaction sequence 3.
(8) Succinyl-CoA <=> 2-Oxoglutarate. Reaction R01197 (J1899_10080, J1899_10085), as in the alternative to steps 1-2 of reaction sequence 3.
(9) 2-Oxoglutarate <=> Isocitrate. Reaction R00267 (icd), as in step 3 of reaction sequence 7.
(10) Isocitrate => cis-Aconitate. Reaction R01900 (acnA), as in step 2 of reaction sequence 7.
(11) cis-Aconitate => Citrate. Reaction R01325 (acnA), as in step 2 of reaction sequence 7.
(12) Citrate => (3S)-Citryl-CoA. Reaction R01322.
(13) (3S)-Citryl-CoA => Oxaloacetate + Acetyl-CoA. Reaction R00354.

[Reaction sequence 12 (genes listed for only part of it)]
(1) D-Gluconic acid => 2-Dehydro-3-deoxy-D-gluconate. Reaction R01538.
(2) 2-Dehydro-3-deoxy-D-gluconate => 2-Dehydro-3-deoxy-6-phospho-D-gluconate. ATP + 2-Dehydro-3-deoxy-D-gluconate <=> ADP + 2-Dehydro-3-deoxy-6-phospho-D-gluconate (R01541, EC 2.7.1.45). Catalysed by 2-dehydro-3-deoxygluconokinase: J1899_00935, J1899_06855.
(3) 2-Dehydro-3-deoxy-6-phospho-D-gluconate <=> D-Glyceraldehyde 3-phosphate + Pyruvate (R05605, EC 4.1.2.14). Catalysed by 2-dehydro-3-deoxyphosphogluconate aldolase / (4S)-4-hydroxy-2-oxoglutarate aldolase: J1899_00940.
(4) D-Glyceraldehyde 3-phosphate <=> 3-Phospho-D-glyceroyl phosphate. Reaction R01061 (gap, J1899_16725), as in step 6 of reaction sequence 2. Alternatively: Reaction R01063 (J1899_16725), as in step 6 of reaction sequence 2.
(5) 3-Phospho-D-glyceroyl phosphate <=> 3-Phospho-D-glycerate. Reaction R01512 (J1899_19510), as in step 7 of reaction sequence 2.

[Reaction sequence 13 (genes listed for only part of it)]
(1) 3-Phospho-D-glycerate => 3-Phosphonooxypyruvate. 3-Phospho-D-glycerate + NAD+ <=> 3-Phosphonooxypyruvate + NADH + H+ (R01513, EC 1.1.1.95). Catalysed by D-3-phosphoglycerate dehydrogenase / 2-oxoglutarate reductase: J1899_02260, J1899_04480, J1899_04650, J1899_14360, J1899_17450.
(2) 3-Phosphonooxypyruvate => O-Phospho-L-serine. O-Phospho-L-serine + 2-Oxoglutarate <=> 3-Phosphonooxypyruvate + L-Glutamate (R04173, EC 2.6.1.52). Catalysed by phosphoserine aminotransferase: serC (J1899_07025).
(3) O-Phospho-L-serine => L-Serine. Reaction R00582.

[Further reactions]
Acetyl-CoA => Malonyl-CoA. ATP + Acetyl-CoA + HCO3- <=> ADP + Orthophosphate + Malonyl-CoA (R00742, EC 6.4.1.2). Catalysed by acetyl-CoA carboxylase, biotin carboxylase subunit: J1899_09095, accC (J1899_14870); acetyl-CoA carboxylase carboxyl transferase subunit alpha: accA (J1899_16820); acetyl-CoA carboxylase carboxyl transferase subunit beta: J1899_16825; acetyl-CoA carboxylase biotin carboxyl carrier protein: J1899_09100.
Propanoyl-CoA => (S)-Methylmalonyl-CoA. ATP + Propanoyl-CoA + HCO3- <=> ADP + Orthophosphate + (S)-Methylmalonyl-CoA (R01859, EC 6.4.1.3). Catalysed by propionyl-CoA carboxylase beta subunit: J1899_14710.
(S)-Methylmalonyl-CoA => (R)-Methylmalonyl-CoA. (R)-Methylmalonyl-CoA <=> (S)-Methylmalonyl-CoA (R02765, EC 5.1.99.1). Catalysed by methylmalonyl-CoA/ethylmalonyl-CoA epimerase: mce (J1899_14715).
Crotonoyl-CoA <=> (S)-3-Hydroxybutanoyl-CoA. (S)-3-Hydroxybutanoyl-CoA <=> Crotonoyl-CoA + H2O (R03026, EC 4.2.1.150). Catalysed by short-chain-enoyl-CoA hydratase: J1899_07115.
(S)-3-Hydroxybutanoyl-CoA <=> Acetoacetyl-CoA. (S)-3-Hydroxybutanoyl-CoA + NAD+ <=> Acetoacetyl-CoA + NADH + H+ (R01975, EC 1.1.1.35). Catalysed by 3-hydroxyacyl-CoA dehydrogenase: J1899_18920.
Acetoacetyl-CoA <=> Acetyl-CoA. 2 Acetyl-CoA <=> CoA + Acetoacetyl-CoA (R00238, EC 2.3.1.9). Catalysed by acetyl-CoA C-acetyltransferase: J1899_06560, J1899_21095.
(R)-3-Hydroxybutanoyl-CoA <=> Crotonoyl-CoA. (R)-3-Hydroxybutanoyl-CoA <=> Crotonoyl-CoA + H2O (R03027, EC 4.2.1.55). Catalysed by 3-hydroxybutyryl-CoA dehydratase: J1899_16775.
(2S)-Ethylmalonyl-CoA <=> (2R)-Ethylmalonyl-CoA (R09979, EC 5.1.99.1). Catalysed by methylmalonyl-CoA/ethylmalonyl-CoA epimerase: mce.
Hydrogen peroxide => Oxygen. 2 Hydrogen peroxide <=> Oxygen + 2 H2O (R00009, EC 1.11.1.6). Catalysed by catalase: J1899_03860, J1899_04365, katA (J1899_11425), J1899_13075.
Glycine => L-Serine. 5,10-Methylenetetrahydrofolate + Glycine + H2O <=> Tetrahydrofolate + L-Serine (R00945, EC 2.1.2.1). Catalysed by glycine hydroxymethyltransferase: J1899_20935.
(S)-Malate <=> Pyruvate. (S)-Malate + NAD+ <=> Pyruvate + CO2 + NADH + H+ (R00214, EC 1.1.1.38). Catalysed by malate dehydrogenase (oxaloacetate-decarboxylating): J1899_00910, J1899_16835.
Acetate => Acetyl-CoA. ATP + Acetate + CoA <=> AMP + Diphosphate + Acetyl-CoA (R00235, EC 6.2.1.1). Catalysed by acetyl-CoA synthetase: J1899_16970, acsA (J1899_17095).
Formate + Tetrahydrofolate => 10-Formyltetrahydrofolate. Tetrahydrofolate + Formate + ATP <=> ADP + Orthophosphate + 10-Formyltetrahydrofolate (R00943, EC 6.3.4.3). Catalysed by formate--tetrahydrofolate ligase: J1899_13710.
10-Formyltetrahydrofolate => 5,10-Methenyltetrahydrofolate. 5,10-Methenyltetrahydrofolate + H2O <=> 10-Formyltetrahydrofolate + H+ (R01655, EC 3.5.4.9). Catalysed by methylenetetrahydrofolate dehydrogenase (NADP+) / methenyltetrahydrofolate cyclohydrolase: J1899_13245.
5,10-Methenyltetrahydrofolate => 5,10-Methylenetetrahydrofolate. 5,10-Methylenetetrahydrofolate + NADP+ <=> 5,10-Methenyltetrahydrofolate + NADPH (R01220, EC 1.5.1.5). Catalysed by methylenetetrahydrofolate dehydrogenase (NADP+) / methenyltetrahydrofolate cyclohydrolase: J1899_13245.
Propanoyl-CoA => Propenoyl-CoA. Electron-transferring flavoprotein + Propanoyl-CoA <=> Reduced electron-transferring flavoprotein + Propenoyl-CoA (R04432, EC 1.3.8.1). Catalysed by butyryl-CoA dehydrogenase: J1899_21080.
3-Oxopropanoate => Acetyl-CoA. 3-Oxopropanoate + CoA + NAD+ <=> Acetyl-CoA + CO2 + NADH + H+ (R00705, EC 1.2.1.18, 1.2.1.27). Catalysed by malonate-semialdehyde dehydrogenase (acetylating) / methylmalonate-semialdehyde dehydrogenase: J1899_05045, J1899_11855.
3-Oxopropanoate => Acetyl-CoA. 3-Oxopropanoate + CoA + NADP+ <=> Acetyl-CoA + CO2 + NADPH + H+ (R00706, EC 1.2.1.18). Catalysed by malonate-semialdehyde dehydrogenase (acetylating) / methylmalonate-semialdehyde dehydrogenase: J1899_05045, J1899_11855.
Oxaloacetate => Phosphoenolpyruvate. ATP + Oxaloacetate <=> ADP + Phosphoenolpyruvate + CO2 (R00341, EC 4.1.1.49). Catalysed by phosphoenolpyruvate carboxykinase (ATP): pckA (J1899_17545).
D-Ribose 5-phosphate <=> 5-Phospho-alpha-D-ribose 1-diphosphate. ATP + D-Ribose 5-phosphate <=> AMP + 5-Phospho-alpha-D-ribose 1-diphosphate (R01049, EC 2.7.6.1). Catalysed by ribose-phosphate pyrophosphokinase: J1899_00310.
Pyruvate => Acetyl-CoA. Pyruvate + CoA + NAD+ <=> Acetyl-CoA + CO2 + NADH + H+ (R00209, EC 1.2.1.104). Catalysed by pyruvate dehydrogenase E1 component subunit alpha: pdhA (J1899_08820); pyruvate dehydrogenase E1 component subunit beta: J1899_08825; dihydrolipoyl dehydrogenase: lpdA; pyruvate dehydrogenase E2 component (dihydrolipoyllysine-residue acetyltransferase): J1899_08830, J1899_17430.
Butanoyl-CoA => Crotonoyl-CoA. Butanoyl-CoA + FAD <=> FADH2 + Crotonoyl-CoA (R01175, EC 1.3.8.1). Catalysed by butyryl-CoA dehydrogenase: J1899_21080.
(S)-3-Hydroxybutanoyl-CoA <=> Acetoacetyl-CoA. (S)-3-Hydroxybutanoyl-CoA + NADP+ <=> Acetoacetyl-CoA + NADPH + H+ (R01976, EC 1.1.1.157). Catalysed by 3-hydroxybutyryl-CoA dehydrogenase: J1899_21090.
2-Oxoglutarate => Succinyl-CoA. 2-Oxoglutarate + CoA + NAD+ <=> Succinyl-CoA + CO2 + NADH + H+ (R08549, EC 1.2.1.105). Catalysed by 2-oxoglutarate dehydrogenase E1 component: J1899_11700, J1899_12480; dihydrolipoyl dehydrogenase: lpdA; 2-oxoglutarate dehydrogenase E2 component (dihydrolipoamide succinyltransferase): odhB.
alpha-D-Glucose 6-phosphate <=> beta-D-Fructose 6-phosphate (R02740, EC 5.3.1.9). Catalysed by glucose-6-phosphate isomerase: J1899_18010.
L-Serine => Ammonia + Pyruvate. L-Serine <=> Pyruvate + Ammonia (R00220, EC 4.3.1.17, 4.3.1.19). Catalysed by L-serine dehydratase: sdaAB (J1899_11290), sdaAA (J1899_11295); threonine dehydratase: ilvA (J1899_13585).
Formate => CO2. Formate + NAD+ <=> H+ + CO2 + NADH (R00519, EC 1.17.1.9). Catalysed by formate dehydrogenase major subunit: fdnG (J1899_21295); formate dehydrogenase iron-sulfur subunit: J1899_21290.
D-Gluconic acid => 6-Phospho-D-gluconate. ATP + D-Gluconic acid <=> ADP + 6-Phospho-D-gluconate (R01737, EC 2.7.1.12). Catalysed by gluconokinase: gntK (J1899_21850).
Formaldehyde => Formate. S-(Hydroxymethyl)glutathione + NAD+ <=> S-Formylglutathione + NADH + H+ (R06983, EC 1.1.1.284). Catalysed by S-(hydroxymethyl)glutathione dehydrogenase / alcohol dehydrogenase: J1899_03255, J1899_05435, J1899_12195.

The pathway described above: Carbon metabolism - Cytobacillus gottheilii
KEGG pathway cgot01200
Class: Pathway map

[Modules complete in this genome]
Cysteine biosynthesis, serine => cysteine (M00021)
Formaldehyde assimilation, ribulose monophosphate pathway (M00345)
Citrate cycle, first carbon oxidation, oxaloacetate => 2-oxoglutarate (M00010)
Citrate cycle, second carbon oxidation, 2-oxoglutarate => oxaloacetate (M00011)
Glycolysis, core module involving three-carbon compounds (M00002)
Pentose phosphate pathway (Pentose phosphate cycle) (M00004)
PRPP biosynthesis, ribose-5P => PRPP (M00005)
Pentose phosphate pathway, oxidative phase, glucose-6P => ribulose-5P (M00006)
Glycolysis (Embden-Meyerhof pathway), glucose => pyruvate (M00001)
Pentose phosphate pathway, non-oxidative phase, fructose-6P => ribose-5P (M00007)
Glycine cleavage system (M00621)
Phosphate acetyltransferase-acetate kinase pathway, acetyl-CoA => acetate (M00579)
Pentose phosphate pathway, archaea, fructose-6P => ribose-5P (M00580)
Pyruvate oxidation, pyruvate => acetyl-CoA (M00307)
Methylcitrate cycle (M00982)
